AGORA2 Enterococcus faecalis TX1342: Exchange/demand reaction
Organism: Enterococcus faecalis TX1342
179 reactions and 117 genes.

- ATP + H2O → ADP + H+ + phosphate in the cytosol. Demand for ATP, Cytosolic, no gene assigned.
- → DNA replication in the cytosol. DNA replication, encoded by HMPREF9518_RS11370 and HMPREF9518_RS04415 and HMPREF9518_RS11230 and HMPREF9518_RS14680 and HMPREF9518_RS09945 and HMPREF9518_RS15140 and HMPREF9518_RS08490 and HMPREF9518_RS08385 and HMPREF9518_RS09940 and HMPREF9518_RS15295 and HMPREF9518_RS11460 and HMPREF9518_RS15135 and unknown gene and HMPREF9518_RS14820 and HMPREF9518_RS12735 and unknown gene and HMPREF9518_RS14760 and HMPREF9518_RS11250 and (HMPREF9518_RS13760 or HMPREF9518_RS05210) and HMPREF9518_RS14765 and HMPREF9518_RS11255 and (HMPREF9518_RS11220 or HMPREF9518_RS06050) and HMPREF9518_RS11235.
- → Protein biosynthesis in the cytosol. Protein biosynthesis, encoded by HMPREF9518_RS06850 and HMPREF9518_RS06900 and HMPREF9518_RS06845 and HMPREF9518_RS0103125 and HMPREF9518_RS06890 and HMPREF9518_RS06860 and HMPREF9518_RS06895 and HMPREF9518_RS08430 and HMPREF9518_RS06885 and HMPREF9518_RS08395 and HMPREF9518_RS06865 and HMPREF9518_RS06810 and HMPREF9518_RS11215 and HMPREF9518_RS06870 and HMPREF9518_RS09325 and HMPREF9518_RS04045 and HMPREF9518_RS12915 and HMPREF9518_RS15515 and HMPREF9518_RS03780 and HMPREF9518_RS13055 and unknown gene and (HMPREF9518_RS06830 or HMPREF9518_RS08010) and HMPREF9518_RS06770 and HMPREF9518_RS11260 and HMPREF9518_RS06820 and HMPREF9518_RS16380 and HMPREF9518_RS11665 and HMPREF9518_RS09920 and HMPREF9518_RS06930 and HMPREF9518_RS11670 and HMPREF9518_RS14305 and (HMPREF9518_RS15725 or HMPREF9518_RS10370) and HMPREF9518_RS09055 and HMPREF9518_RS16705 and HMPREF9518_RS03855 and HMPREF9518_RS12910 and HMPREF9518_RS0103130 and HMPREF9518_RS12940 and HMPREF9518_RS06815 and HMPREF9518_RS06835 and (HMPREF9518_RS13245 or HMPREF9518_RS11840) and HMPREF9518_RS06880 and HMPREF9518_RS12625 and HMPREF9518_RS06825 and HMPREF9518_RS06800 and HMPREF9518_RS07400 and HMPREF9518_RS06840 and HMPREF9518_RS06855 and (HMPREF9518_RS04540 or HMPREF9518_RS11605 or HMPREF9518_RS08005) and HMPREF9518_RS04210 and HMPREF9518_RS06780 and HMPREF9518_RS09930 and HMPREF9518_RS04910 and HMPREF9518_RS06775 and HMPREF9518_RS07410 and HMPREF9518_RS04055 and HMPREF9518_RS09925 and HMPREF9518_RS11205 and (HMPREF9518_RS16310 or HMPREF9518_RS04435) and HMPREF9518_RS06620 and HMPREF9518_RS03785 and HMPREF9518_RS08605 and HMPREF9518_RS04550 and HMPREF9518_RS09060 and HMPREF9518_RS11225 and HMPREF9518_RS06875 and HMPREF9518_RS07915 and HMPREF9518_RS07920 and HMPREF9518_RS06805 and HMPREF9518_RS06760 and HMPREF9518_RS06925 and HMPREF9518_RS11675 and HMPREF9518_RS06595 and HMPREF9518_RS09575 and (HMPREF9518_RS03630 or HMPREF9518_RS07235) and HMPREF9518_RS16710 and HMPREF9518_RS08630.
- → RNA transcription in the cytosol. RNA transcription, encoded by HMPREF9518_RS07885 and HMPREF9518_RS14685 and HMPREF9518_RS06765 and HMPREF9518_RS13705 and unknown gene and HMPREF9518_RS13330 and HMPREF9518_RS14855 and HMPREF9518_RS08485 and HMPREF9518_RS07890 and HMPREF9518_RS16385 and unknown gene and HMPREF9518_RS13335 and HMPREF9518_RS11265.
Boundary reactions, cytosol, leaves the system: 2-(Hydroxymethyl)phenol; 4-Hydroxy-benzyl alcohol; 5-deoxyribose; 5-Methylthio-D-ribose; glycolaldehyde; Hydroquinone; Sodium; teichuronic acid (GlcA + GalNac, 45 repeating unit).
Boundary reactions, cytosol, both ways: 4,5-dihydroxy-2,3-pentanedione; Produced biomass; Peptidoglycan polymer (n-1 subunits).
Boundary reactions, extracellular space, both ways: 1,5-Diaminopentane; meso-2,6-Diaminoheptanedioate; 2-Oxobutanoate; L-dopa; 4-Aminobenzoate; 5-Fluorouracil; 5-Methyltetrahydrofolate; 7-Aminoclonazepam; Acetate; Acetaldehyde; N-acetyl-D-glucosamine; (R)-Acetoin; Adenine; Adenosine; Adenosylcobalamin; L-alanine; L-alanyl-L-aspartate; L-alanyl-L-glutamine; L-alanyl-L-glutamate; L-alanylglycine; L-alanyl-L-histidine; L-alanyl-L-leucine; L-alanyl-L-threonine; Allantoin; 7-Amino Nitrozepam; L-arabinose; Arbutin; L-arginine; Arsenobetaine; L-asparagine; L-aspartate; Biotin; calcium(2+); Cob(I)alamin; Cob(II)alamin; Cadmium; cellobiose; L-cysteinylglycine; Chloramphenicol; Choline; Choline sulfate; Citrate; Chloride; Carbon dioxide; Co2+; L-Carnitine; cytosine; crotonobetaine; Cu2+; L-cysteine; Clonazepam; Gemcitabine; 2,2-Difluorodeoxyuridine; Dopamine; 2-deoxy-D-ribose; Ethanolamine; Ethanol; 5-Fluorocytosine; Fe2+; Fe3+; Ferrichrome; Folate; Formate; D-Fructose; D-Galactose; galactitol; D-Glucosamine; gamma-butyrobetaine; D-glucose; D-gluconate; L-glutamine; L-glutamate; Glycine; Glycyl-L-asparagine; Glycyl-L-aspartate; glycine betaine; Glycerol; Gly-Cys; Glycyl-L-glutamine; Glycyl-L-glutamate; Glycylleucine; Glycyl-L-methionine; Glycylphenylalanine; Glycylproline; Glycyl-L-tyrosine; Guanine; proton; Water; Hydrogen sulfide; Hg2+; L-histidine; Hypoxanthine; L-isoleucine; potassium; Kestose (2 fru, 1 glc inulin-type fructo-oligosaccharide); Kestopentaose (4 fru, 1 glc inulin-type fructo-oligosaccharide); Kestotetraose (3 fru, 1 glc inulin-type fructo-oligosaccharide); L-lactate; Lactulose; Lactose; L-leucine; L-lysine; L-malate; Maltose; Maltohexaose; maltotriose; D-Mannose; D-Methionine; L-methionine; L-methionyl-L-alanine; L-methionine-R-sulfoxide; L-Methionine Sulfoxide; magnesium; Mn2+; D-Mannitol; Menaquinone 7; Menaquinone 8; Sodium; Nicotinate; Nitrosochloramphenicol; Ammonium; Nitrite; Nitrate; Nitrazepam, Benzalin, Neozepam; O2; Ornithine; Lead; L-phenylalanine; Protoheme; hydrogenphosphate; (R)-Pantothenate; Diphosphate; L-proline; Putrescine; Pyridoxamine; Pyridoxal; Pyridoxine; Pyruvate; Ubiquinone-8; R406; R788 (Fostamatinib); D-ribose; Riboflavin; Salicin; D-glucitol; L-serine; sulfate; Spermidine; Succinate; Sucrose.
Boundary reactions, extracellular space, both ways: 5,6,7,8-Tetrahydrofolate; Thiamin; L-threonine; trimethylamine; Trimethylamine N-oxide; Trehalose; L-tryptophan; Tyramine; L-tyrosine; uracil; Urea; L-valine; Xanthine; Zinc.

Genes: HMPREF9518_RS11370, HMPREF9518_RS04415, HMPREF9518_RS11230, HMPREF9518_RS14680, HMPREF9518_RS09945, HMPREF9518_RS15140, HMPREF9518_RS08490, HMPREF9518_RS08385, HMPREF9518_RS09940, HMPREF9518_RS15295, HMPREF9518_RS11460, HMPREF9518_RS15135, HMPREF9518_RS14820, HMPREF9518_RS12735, HMPREF9518_RS14760, HMPREF9518_RS11250, HMPREF9518_RS13760, HMPREF9518_RS05210, HMPREF9518_RS14765, HMPREF9518_RS11255, HMPREF9518_RS11220, HMPREF9518_RS06050, HMPREF9518_RS11235, HMPREF9518_RS06850, HMPREF9518_RS06900, HMPREF9518_RS06845, HMPREF9518_RS0103125, HMPREF9518_RS06890, HMPREF9518_RS06860, HMPREF9518_RS06895, HMPREF9518_RS08430, HMPREF9518_RS06885, HMPREF9518_RS08395, HMPREF9518_RS06865, HMPREF9518_RS06810, HMPREF9518_RS11215, HMPREF9518_RS06870, HMPREF9518_RS09325, HMPREF9518_RS04045, HMPREF9518_RS12915, HMPREF9518_RS15515, HMPREF9518_RS03780, HMPREF9518_RS13055, HMPREF9518_RS06830, HMPREF9518_RS08010, HMPREF9518_RS06770, HMPREF9518_RS11260, HMPREF9518_RS06820, HMPREF9518_RS16380, HMPREF9518_RS11665, HMPREF9518_RS09920, HMPREF9518_RS06930, HMPREF9518_RS11670, HMPREF9518_RS14305, HMPREF9518_RS15725, HMPREF9518_RS10370, HMPREF9518_RS09055, HMPREF9518_RS16705, HMPREF9518_RS03855, HMPREF9518_RS12910, HMPREF9518_RS0103130, HMPREF9518_RS12940, HMPREF9518_RS06815, HMPREF9518_RS06835, HMPREF9518_RS13245, HMPREF9518_RS11840, HMPREF9518_RS06880, HMPREF9518_RS12625, HMPREF9518_RS06825, HMPREF9518_RS06800, HMPREF9518_RS07400, HMPREF9518_RS06840, HMPREF9518_RS06855, HMPREF9518_RS04540, HMPREF9518_RS11605, HMPREF9518_RS08005, HMPREF9518_RS04210, HMPREF9518_RS06780, HMPREF9518_RS09930, HMPREF9518_RS04910, HMPREF9518_RS06775, HMPREF9518_RS07410, HMPREF9518_RS04055, HMPREF9518_RS09925, HMPREF9518_RS11205, HMPREF9518_RS16310, HMPREF9518_RS04435, HMPREF9518_RS06620, HMPREF9518_RS03785, HMPREF9518_RS08605, HMPREF9518_RS04550, HMPREF9518_RS09060, HMPREF9518_RS11225, HMPREF9518_RS06875, HMPREF9518_RS07915, HMPREF9518_RS07920, HMPREF9518_RS06805, HMPREF9518_RS06760, HMPREF9518_RS06925, HMPREF9518_RS11675, HMPREF9518_RS06595, HMPREF9518_RS09575, HMPREF9518_RS03630, HMPREF9518_RS07235, HMPREF9518_RS16710, HMPREF9518_RS08630, HMPREF9518_RS07885, HMPREF9518_RS14685, HMPREF9518_RS06765, HMPREF9518_RS13705, HMPREF9518_RS13330, HMPREF9518_RS14855, HMPREF9518_RS08485, HMPREF9518_RS07890, HMPREF9518_RS16385, HMPREF9518_RS13335, HMPREF9518_RS11265